# Biosynthesis of secondary metabolites - Rhodoferax sp. AJA081-3 (part 1 of 2)
KEGG pathway rhoa01110
Organism: Rhodoferax sp. AJA081-3 (Prokaryotes > Bacteria > Betaproteobacteria > Rhodoferax)
Projected from a reference pathway through KEGG orthologs, so not all of it need apply to this organism.
Class: Pathway map

Valine/isoleucine biosynthesis, pyruvate => valine / 2-oxobutanoate => isoleucine (module M00019, complete in this genome):
1. Pyruvate <=> (S)-2-Acetolactate. (S)-2-Acetolactate + CO2 <=> 2 Pyruvate (R00226, EC 2.2.1.6). Catalysed by acetolactate synthase I/II/III large subunit: HZ993_02845, HZ993_05170; acetolactate synthase I/III small subunit: ilvN (HZ993_05165).
2. (S)-2-Acetolactate <=> 3-Hydroxy-3-methyl-2-oxobutanoic acid (R05071, EC 1.1.1.86). Catalysed by ketol-acid reductoisomerase: ilvC (HZ993_05160).
3. 3-Hydroxy-3-methyl-2-oxobutanoic acid <=> (R)-2,3-Dihydroxy-3-methylbutanoate. (R)-2,3-Dihydroxy-3-methylbutanoate + NADP+ <=> 3-Hydroxy-3-methyl-2-oxobutanoic acid + NADPH + H+ (R04440, EC 1.1.1.86). Catalysed by ketol-acid reductoisomerase: ilvC.
Alternative to steps 2-3: (S)-2-Acetolactate => (R)-2,3-Dihydroxy-3-methylbutanoate. (R)-2,3-Dihydroxy-3-methylbutanoate + NADP+ <=> (S)-2-Acetolactate + NADPH + H+ (R04439, EC 1.1.1.86). Catalysed by ketol-acid reductoisomerase: ilvC.
4. (R)-2,3-Dihydroxy-3-methylbutanoate <=> 3-Methyl-2-oxobutanoic acid. (R)-2,3-Dihydroxy-3-methylbutanoate <=> 3-Methyl-2-oxobutanoic acid + H2O (R04441, EC 4.2.1.9). Catalysed by dihydroxy-acid dehydratase: ilvD (HZ993_04970).
5. 3-Methyl-2-oxobutanoic acid <=> L-Valine. L-Valine + 2-Oxoglutarate <=> 3-Methyl-2-oxobutanoic acid + L-Glutamate (R01214, EC 2.6.1.42). Catalysed by branched-chain amino acid aminotransferase: HZ993_14465.
6. New starting compound: 2-Oxobutanoate <=> (S)-2-Aceto-2-hydroxybutanoate. Pyruvate + 2-Oxobutanoate <=> (S)-2-Aceto-2-hydroxybutanoate + CO2 (R08648, EC 2.2.1.6). Catalysed by acetolactate synthase I/II/III large subunit: HZ993_02845, HZ993_05170; acetolactate synthase I/III small subunit: ilvN.
7. (S)-2-Aceto-2-hydroxybutanoate <=> (R)-3-Hydroxy-3-methyl-2-oxopentanoate (R05069, EC 1.1.1.86). Catalysed by ketol-acid reductoisomerase: ilvC.
8. (R)-3-Hydroxy-3-methyl-2-oxopentanoate <=> (R)-2,3-Dihydroxy-3-methylpentanoate. (R)-2,3-Dihydroxy-3-methylpentanoate + NADP+ <=> (R)-3-Hydroxy-3-methyl-2-oxopentanoate + NADPH + H+ (R05068, EC 1.1.1.86). Catalysed by ketol-acid reductoisomerase: ilvC.
9. (R)-2,3-Dihydroxy-3-methylpentanoate <=> (S)-3-Methyl-2-oxopentanoic acid. (R)-2,3-Dihydroxy-3-methylpentanoate <=> (S)-3-Methyl-2-oxopentanoic acid + H2O (R05070, EC 4.2.1.9). Catalysed by dihydroxy-acid dehydratase: ilvD.
10. (S)-3-Methyl-2-oxopentanoic acid <=> L-Isoleucine. L-Isoleucine + 2-Oxoglutarate <=> (S)-3-Methyl-2-oxopentanoic acid + L-Glutamate (R02199, EC 2.6.1.42). Catalysed by branched-chain amino acid aminotransferase: HZ993_14465.

Histidine biosynthesis, PRPP => histidine (module M00026, complete in this genome):
1. 5-Phospho-alpha-D-ribose 1-diphosphate <=> 1-(5-Phospho-D-ribosyl)-ATP. 1-(5-Phospho-D-ribosyl)-ATP + Diphosphate <=> ATP + 5-Phospho-alpha-D-ribose 1-diphosphate (R01071, EC 2.4.2.17). Catalysed by ATP phosphoribosyltransferase: HZ993_20885; ATP phosphoribosyltransferase regulatory subunit: HZ993_01990.
2. 1-(5-Phospho-D-ribosyl)-ATP <=> Phosphoribosyl-AMP. 1-(5-Phospho-D-ribosyl)-ATP + H2O <=> Phosphoribosyl-AMP + Diphosphate (R04035, EC 3.6.1.31). Catalysed by phosphoribosyl-ATP pyrophosphohydrolase: HZ993_20955.
3. Phosphoribosyl-AMP <=> 5-(5-Phospho-D-ribosylaminoformimino)-1-(5-phosphoribosyl)-imidazole-4-carboxamide. Phosphoribosyl-AMP + H2O <=> 5-(5-Phospho-D-ribosylaminoformimino)-1-(5-phosphoribosyl)-imidazole-4-carboxamide (R04037, EC 3.5.4.19). Catalysed by phosphoribosyl-AMP cyclohydrolase: hisI (HZ993_20950).
4. 5-(5-Phospho-D-ribosylaminoformimino)-1-(5-phosphoribosyl)-imidazole-4-carboxamide <=> N-(5'-Phospho-D-1'-ribulosylformimino)-5-amino-1-(5''-phospho-D-ribosyl)-4-imidazolecarboxamide (R04640, EC 5.3.1.16). Catalysed by phosphoribosylformimino-5-aminoimidazole carboxamide ribotide isomerase: hisA (HZ993_20930).
5. N-(5'-Phospho-D-1'-ribulosylformimino)-5-amino-1-(5''-phospho-D-ribosyl)-4-imidazolecarboxamide <=> D-erythro-1-(Imidazol-4-yl)glycerol 3-phosphate. N-(5'-Phospho-D-1'-ribulosylformimino)-5-amino-1-(5''-phospho-D-ribosyl)-4-imidazolecarboxamide + L-Glutamine <=> D-erythro-1-(Imidazol-4-yl)glycerol 3-phosphate + 1-(5'-Phosphoribosyl)-5-amino-4-imidazolecarboxamide + L-Glutamate (R04558, EC 4.3.2.10). Catalysed by imidazole glycerol-phosphate synthase subunit HisF: hisF (HZ993_20945); imidazole glycerol-phosphate synthase subunit HisH: hisH (HZ993_20925).
6. D-erythro-1-(Imidazol-4-yl)glycerol 3-phosphate <=> 3-(Imidazol-4-yl)-2-oxopropyl phosphate. D-erythro-1-(Imidazol-4-yl)glycerol 3-phosphate <=> 3-(Imidazol-4-yl)-2-oxopropyl phosphate + H2O (R03457, EC 4.2.1.19). Catalysed by imidazoleglycerol-phosphate dehydratase: hisB (HZ993_20920).
7. 3-(Imidazol-4-yl)-2-oxopropyl phosphate <=> L-Histidinol phosphate. L-Histidinol phosphate + 2-Oxoglutarate <=> 3-(Imidazol-4-yl)-2-oxopropyl phosphate + L-Glutamate (R03243, EC 2.6.1.9). Catalysed by histidinol-phosphate aminotransferase: HZ993_20915.
8. L-Histidinol phosphate <=> L-Histidinol. L-Histidinol phosphate + H2O <=> L-Histidinol + Orthophosphate (R03013, EC 3.1.3.15). Catalysed by histidinol-phosphatase: HZ993_06760.
9. L-Histidinol <=> L-Histidinal. L-Histidinol + NAD+ <=> L-Histidinal + NADH + H+ (R03012, EC 1.1.1.23). Catalysed by histidinol dehydrogenase: hisD (HZ993_20890).
10. L-Histidinal <=> L-Histidine. L-Histidinal + H2O + NAD+ <=> L-Histidine + NADH + H+ (R01163, EC 1.1.1.23). Catalysed by histidinol dehydrogenase: hisD.

Riboflavin biosynthesis, plants and bacteria, GTP => riboflavin/FMN/FAD (module M00125, complete in this genome):
1. GTP <=> 2,5-Diamino-6-(5-phospho-D-ribosylamino)pyrimidin-4(3H)-one. GTP + 4 H2O <=> Formate + 2,5-Diamino-6-(5-phospho-D-ribosylamino)pyrimidin-4(3H)-one + 2 Orthophosphate (R00425, EC 3.5.4.25). Catalysed by 3,4-dihydroxy 2-butanone 4-phosphate synthase / GTP cyclohydrolase II: ribB (HZ993_05515).
2. 2,5-Diamino-6-(5-phospho-D-ribosylamino)pyrimidin-4(3H)-one <=> 5-Amino-6-(5'-phosphoribosylamino)uracil. 2,5-Diamino-6-(5-phospho-D-ribosylamino)pyrimidin-4(3H)-one + H2O <=> 5-Amino-6-(5'-phosphoribosylamino)uracil + Ammonia (R03459, EC 3.5.4.26). Catalysed by diaminohydroxyphosphoribosylaminopyrimidine deaminase / 5-amino-6-(5-phosphoribosylamino)uracil reductase: ribD (HZ993_05500).
3. 5-Amino-6-(5'-phosphoribosylamino)uracil <=> 5-Amino-6-(5'-phospho-D-ribitylamino)uracil. 5-Amino-6-(5'-phospho-D-ribitylamino)uracil + NADP+ <=> 5-Amino-6-(5'-phosphoribosylamino)uracil + NADPH + H+ (R03458, EC 1.1.1.193). Catalysed by diaminohydroxyphosphoribosylaminopyrimidine deaminase / 5-amino-6-(5-phosphoribosylamino)uracil reductase: ribD.
4. 5-Amino-6-(5'-phospho-D-ribitylamino)uracil <=> 5-Amino-6-(1-D-ribitylamino)uracil. 5-Amino-6-(5'-phospho-D-ribitylamino)uracil + H2O <=> 5-Amino-6-(1-D-ribitylamino)uracil + Orthophosphate (R07280, EC 3.1.3.104). Catalysed by FMN hydrolase / 5-amino-6-(5-phospho-D-ribitylamino)uracil phosphatase: HZ993_09775.
5. New starting compound: D-Ribulose 5-phosphate <=> L-3,4-Dihydroxybutan-2-one 4-phosphate. D-Ribulose 5-phosphate <=> L-3,4-Dihydroxybutan-2-one 4-phosphate + Formate (R07281, EC 4.1.99.12). Catalysed by 3,4-dihydroxy 2-butanone 4-phosphate synthase / GTP cyclohydrolase II: ribB.
6. 5-Amino-6-(1-D-ribitylamino)uracil + L-3,4-Dihydroxybutan-2-one 4-phosphate <=> 6,7-Dimethyl-8-(D-ribityl)lumazine. 5-Amino-6-(1-D-ribitylamino)uracil + L-3,4-Dihydroxybutan-2-one 4-phosphate <=> 6,7-Dimethyl-8-(D-ribityl)lumazine + 2 H2O + Orthophosphate (R04457, EC 2.5.1.78). Catalysed by 6,7-dimethyl-8-ribityllumazine synthase: HZ993_05520.
7. 6,7-Dimethyl-8-(D-ribityl)lumazine <=> Riboflavin. 2 6,7-Dimethyl-8-(D-ribityl)lumazine <=> Riboflavin + 5-Amino-6-(1-D-ribitylamino)uracil (R00066, EC 2.5.1.9). Catalysed by riboflavin synthase: HZ993_05505.
8. Riboflavin <=> FMN. ATP + Riboflavin <=> ADP + FMN (R00549, EC 2.7.1.26). Catalysed by riboflavin kinase / FMN adenylyltransferase: HZ993_21930.
9. FMN <=> FAD. ATP + FMN <=> Diphosphate + FAD (R00161, EC 2.7.7.2). Catalysed by riboflavin kinase / FMN adenylyltransferase: HZ993_21930.

Shikimate pathway, phosphoenolpyruvate + erythrose-4P => chorismate (module M00022, complete in this genome):
1. Phosphoenolpyruvate + D-Erythrose 4-phosphate <=> 2-Dehydro-3-deoxy-D-arabino-heptonate 7-phosphate. Phosphoenolpyruvate + D-Erythrose 4-phosphate + H2O <=> 2-Dehydro-3-deoxy-D-arabino-heptonate 7-phosphate + Orthophosphate (R01826, EC 2.5.1.54). Catalysed by 3-deoxy-7-phosphoheptulonate synthase: HZ993_14840, HZ993_19155, HZ993_22195.
2. 2-Dehydro-3-deoxy-D-arabino-heptonate 7-phosphate <=> 3-Dehydroquinate. 2-Dehydro-3-deoxy-D-arabino-heptonate 7-phosphate <=> 3-Dehydroquinate + Orthophosphate (R03083, EC 4.2.3.4). Catalysed by 3-dehydroquinate synthase: aroB (HZ993_20795).
3. 3-Dehydroquinate <=> 3-Dehydroshikimate. 3-Dehydroquinate <=> 3-Dehydroshikimate + H2O (R03084, EC 4.2.1.10). Catalysed by 3-dehydroquinate dehydratase II: aroQ (HZ993_00765).
4. 3-Dehydroshikimate <=> Shikimate. Shikimate + NADP+ <=> 3-Dehydroshikimate + NADPH + H+ (R02413, EC 1.1.1.25). Catalysed by shikimate dehydrogenase: HZ993_06510.
5. Shikimate <=> Shikimate 3-phosphate. ATP + Shikimate <=> ADP + Shikimate 3-phosphate (R02412, EC 2.7.1.71). Catalysed by shikimate kinase: HZ993_20790.
6. Shikimate 3-phosphate <=> 5-O-(1-Carboxyvinyl)-3-phosphoshikimate. Phosphoenolpyruvate + Shikimate 3-phosphate <=> Orthophosphate + 5-O-(1-Carboxyvinyl)-3-phosphoshikimate (R03460, EC 2.5.1.19). Catalysed by 3-phosphoshikimate 1-carboxyvinyltransferase: HZ993_07620.
7. 5-O-(1-Carboxyvinyl)-3-phosphoshikimate <=> Chorismate. 5-O-(1-Carboxyvinyl)-3-phosphoshikimate <=> Chorismate + Orthophosphate (R01714, EC 4.2.3.5). Catalysed by chorismate synthase: aroC (HZ993_00760).

Tryptophan biosynthesis, chorismate => tryptophan (module M00023, complete in this genome):
1. Chorismate <=> Anthranilate. Chorismate + Ammonia <=> Anthranilate + Pyruvate + H2O (R00985, EC 4.1.3.27). Catalysed by anthranilate synthase component I: HZ993_11420; anthranilate synthase component II: HZ993_11410. Alternatively: Chorismate + L-Glutamine <=> Anthranilate + Pyruvate + L-Glutamate (R00986, EC 4.1.3.27). Catalysed by anthranilate synthase component I: HZ993_11420; anthranilate synthase component II: HZ993_11410.
2. Anthranilate <=> N-(5-Phospho-D-ribosyl)anthranilate. N-(5-Phospho-D-ribosyl)anthranilate + Diphosphate <=> Anthranilate + 5-Phospho-alpha-D-ribose 1-diphosphate (R01073, EC 2.4.2.18). Catalysed by anthranilate phosphoribosyltransferase: trpD (HZ993_11395).
3. N-(5-Phospho-D-ribosyl)anthranilate <=> 1-(2-Carboxyphenylamino)-1-deoxy-D-ribulose 5-phosphate (R03509, EC 5.3.1.24). Catalysed by phosphoribosylanthranilate isomerase: HZ993_08055.
4. 1-(2-Carboxyphenylamino)-1-deoxy-D-ribulose 5-phosphate <=> Indoleglycerol phosphate. 1-(2-Carboxyphenylamino)-1-deoxy-D-ribulose 5-phosphate <=> Indoleglycerol phosphate + CO2 + H2O (R03508, EC 4.1.1.48). Catalysed by indole-3-glycerol phosphate synthase: trpC (HZ993_11390).
5. Indoleglycerol phosphate <=> L-Tryptophan. L-Serine + Indoleglycerol phosphate <=> L-Tryptophan + D-Glyceraldehyde 3-phosphate + H2O (R02722, EC 4.2.1.20). Catalysed by tryptophan synthase alpha chain: HZ993_08065; tryptophan synthase beta chain: trpB (HZ993_08060).

Glyoxylate cycle (module M00012, complete in this genome):
1. Acetyl-CoA + Oxaloacetate <=> Citrate. Citrate + CoA <=> Acetyl-CoA + H2O + Oxaloacetate (R00351, EC 2.3.3.1). Catalysed by citrate synthase: gltA (HZ993_08010).
2. Citrate <=> cis-Aconitate. Citrate <=> cis-Aconitate + H2O (R01325, EC 4.2.1.3). Catalysed by aconitate hydratase: HZ993_20130; aconitate hydratase 2 / 2-methylisocitrate dehydratase: acnB (HZ993_07960).
3. cis-Aconitate <=> Isocitrate. Isocitrate <=> cis-Aconitate + H2O (R01900, EC 4.2.1.3). Catalysed by aconitate hydratase: HZ993_20130; aconitate hydratase 2 / 2-methylisocitrate dehydratase: acnB.
4. Isocitrate <=> Glyoxylate. Isocitrate <=> Succinate + Glyoxylate (R00479, EC 4.1.3.1). Catalysed by isocitrate/methylisocitrate lyase: aceA (HZ993_02700).
5. Acetyl-CoA + Glyoxylate <=> (S)-Malate. (S)-Malate + CoA <=> Acetyl-CoA + H2O + Glyoxylate (R00472, EC 2.3.3.9). Catalysed by malate synthase: HZ993_17290.
6. (S)-Malate <=> Oxaloacetate. (S)-Malate + NAD+ <=> Oxaloacetate + NADH + H+ (R00342, EC 1.1.1.37). Catalysed by malate dehydrogenase: HZ993_07975.

Threonine biosynthesis, aspartate => homoserine => threonine (module M00018, complete in this genome):
1. L-Aspartate <=> 4-Phospho-L-aspartate. ATP + L-Aspartate <=> ADP + 4-Phospho-L-aspartate (R00480, EC 2.7.2.4). Catalysed by aspartate kinase: HZ993_05395.
2. 4-Phospho-L-aspartate <=> L-Aspartate 4-semialdehyde. L-Aspartate 4-semialdehyde + Orthophosphate + NADP+ <=> 4-Phospho-L-aspartate + NADPH + H+ (R02291, EC 1.2.1.11). Catalysed by aspartate-semialdehyde dehydrogenase: asd (HZ993_08040).
3. L-Aspartate 4-semialdehyde <=> L-Homoserine. L-Homoserine + NAD+ <=> L-Aspartate 4-semialdehyde + NADH + H+ (R01773, EC 1.1.1.3). Catalysed by homoserine dehydrogenase: HZ993_03060, HZ993_18555. Alternatively: L-Homoserine + NADP+ <=> L-Aspartate 4-semialdehyde + NADPH + H+ (R01775, EC 1.1.1.3). Catalysed by homoserine dehydrogenase: HZ993_03060, HZ993_18555.
4. L-Homoserine <=> O-Phospho-L-homoserine. ATP + L-Homoserine <=> ADP + O-Phospho-L-homoserine (R01771, EC 2.7.1.39). Catalysed by homoserine kinase type II: HZ993_07840.
5. O-Phospho-L-homoserine <=> L-Threonine. O-Phospho-L-homoserine + H2O <=> L-Threonine + Orthophosphate (R01466, EC 4.2.3.1). Catalysed by threonine synthase: HZ993_03055.

Pantothenate biosynthesis, valine/L-aspartate => pantothenate (module M00119, complete in this genome):
1. L-Valine <=> 3-Methyl-2-oxobutanoic acid. Reaction R01214 (HZ993_14465), as in step 5 of module M00019.
2. 3-Methyl-2-oxobutanoic acid <=> 2-Dehydropantoate. 5,10-Methylenetetrahydrofolate + 3-Methyl-2-oxobutanoic acid + H2O <=> Tetrahydrofolate + 2-Dehydropantoate (R01226, EC 2.1.2.11). Catalysed by 3-methyl-2-oxobutanoate hydroxymethyltransferase: panB (HZ993_21405).
3. 2-Dehydropantoate <=> (R)-Pantoate. (R)-Pantoate + NADP+ <=> 2-Dehydropantoate + NADPH + H+ (R02472, EC 1.1.1.169). Catalysed by 2-dehydropantoate 2-reductase: HZ993_09805, HZ993_23325.
4. New starting compound: L-Aspartate <=> beta-Alanine. L-Aspartate <=> beta-Alanine + CO2 (R00489, EC 4.1.1.11). Catalysed by aspartate 1-decarboxylase: HZ993_17065.
5. (R)-Pantoate + beta-Alanine <=> Pantothenate. ATP + (R)-Pantoate + beta-Alanine <=> AMP + Diphosphate + Pantothenate (R02473, EC 6.3.2.1). Catalysed by pantoate--beta-alanine ligase: HZ993_21400.

Leucine biosynthesis, 2-oxoisovalerate => 2-oxoisocaproate (module M00432, complete in this genome):
1. 3-Methyl-2-oxobutanoic acid + Acetyl-CoA <=> alpha-Isopropylmalate. alpha-Isopropylmalate + CoA <=> Acetyl-CoA + 3-Methyl-2-oxobutanoic acid + H2O (R01213, EC 2.3.3.13). Catalysed by 2-isopropylmalate synthase: HZ993_05150, leuA (HZ993_06565).
2. alpha-Isopropylmalate <=> (2R,3S)-3-Isopropylmalate. alpha-Isopropylmalate <=> 2-Isopropylmaleate + H2O (R03968, EC 4.2.1.33). Catalysed by 3-isopropylmalate/(R)-2-methylmalate dehydratase large subunit: leuC (HZ993_08020); 3-isopropylmalate/(R)-2-methylmalate dehydratase small subunit: leuD (HZ993_08030). Then: (2R,3S)-3-Isopropylmalate <=> 2-Isopropylmaleate + H2O (R04001, EC 4.2.1.33). Catalysed by 3-isopropylmalate/(R)-2-methylmalate dehydratase large subunit: leuC; 3-isopropylmalate/(R)-2-methylmalate dehydratase small subunit: leuD.
3. (2R,3S)-3-Isopropylmalate => 4-Methyl-2-oxopentanoate. (2R,3S)-3-Isopropylmalate + NAD+ <=> (2S)-2-Isopropyl-3-oxosuccinate + NADH + H+ (R04426, EC 1.1.1.85). Catalysed by 3-isopropylmalate dehydrogenase: leuB (HZ993_08035). Then: 4-Methyl-2-oxopentanoate + CO2 <=> (2S)-2-Isopropyl-3-oxosuccinate (R01652). Non-enzymatic.

dTDP-L-Rha biosynthesis, Glc-1P => dTDP-L-Rha (module M00793, complete in this genome):
1. D-Glucose 1-phosphate <=> dTDP-glucose. dTTP + D-Glucose 1-phosphate <=> Diphosphate + dTDP-glucose (R02328, EC 2.7.7.24). Catalysed by glucose-1-phosphate thymidylyltransferase: rfbA (HZ993_22790).
2. dTDP-glucose <=> dTDP-4-oxo-6-deoxy-D-glucose. dTDP-glucose <=> dTDP-4-oxo-6-deoxy-D-glucose + H2O (R06513, EC 4.2.1.46). Catalysed by dTDP-glucose 4,6-dehydratase: rfbB (HZ993_22780).
3. dTDP-4-oxo-6-deoxy-D-glucose <=> dTDP-4-dehydro-beta-L-rhamnose (R06514, EC 5.1.3.13). Catalysed by dTDP-4-dehydrorhamnose 3,5-epimerase: rfbC (HZ993_22795).
4. dTDP-4-dehydro-beta-L-rhamnose <=> dTDP-L-rhamnose. dTDP-L-rhamnose + NADP+ <=> dTDP-4-dehydro-beta-L-rhamnose + NADPH + H+ (R02777, EC 1.1.1.133). Catalysed by dTDP-4-dehydrorhamnose reductase: HZ993_09935, rfbD (HZ993_22785).

Phenylalanine biosynthesis, chorismate => phenylpyruvate => phenylalanine (module M00024, complete in this genome):
1. Chorismate <=> Prephenate (R01715, EC 5.4.99.5). Catalysed by chorismate mutase / prephenate dehydratase: pheA (HZ993_07610).
2. Prephenate <=> Phenylpyruvate. Prephenate <=> Phenylpyruvate + H2O + CO2 (R01373, EC 4.2.1.51). Catalysed by chorismate mutase / prephenate dehydratase: pheA.
3. Phenylpyruvate <=> L-Phenylalanine. L-Phenylalanine + 2-Oxoglutarate <=> Phenylpyruvate + L-Glutamate (R00694, EC 2.6.1.57, 2.6.1.9). Catalysed by histidinol-phosphate aminotransferase: HZ993_20915; aromatic-amino-acid transaminase: HZ993_04710, HZ993_22385.

Cysteine biosynthesis, serine => cysteine (module M00021, complete in this genome):
1. L-Serine <=> O-Acetyl-L-serine. L-Serine + Acetyl-CoA <=> O-Acetyl-L-serine + CoA (R00586, EC 2.3.1.30). Catalysed by serine O-acetyltransferase: HZ993_16245, cysE (HZ993_23940).
2. O-Acetyl-L-serine + Hydrogen sulfide <=> L-Cysteine. O-Acetyl-L-serine + Hydrogen sulfide <=> L-Cysteine + Acetate (R00897, EC 2.5.1.47). Catalysed by cysteine synthase: HZ993_00150, cysK (HZ993_18875).

Heme biosynthesis, plants and bacteria, glutamate => heme (module M00121, partly present):
1. L-Glutamate <=> L-Glutamyl-tRNA(Glu). tRNA(Glu) + L-Glutamate + ATP <=> L-Glutamyl-tRNA(Glu) + Diphosphate + AMP (R05578, EC 6.1.1.17). Catalysed by glutamyl-tRNA synthetase: HZ993_22710.
2. L-Glutamyl-tRNA(Glu) <=> (S)-4-Amino-5-oxopentanoate. L-Glutamyl-tRNA(Glu) + NADPH + H+ <=> (S)-4-Amino-5-oxopentanoate + tRNA(Glu) + NADP+ (R04109, EC 1.2.1.70). Catalysed by glutamyl-tRNA reductase: HZ993_21180.
3. (S)-4-Amino-5-oxopentanoate <=> 5-Aminolevulinate. 5-Aminolevulinate <=> (S)-4-Amino-5-oxopentanoate (R02272, EC 5.4.3.8). Catalysed by glutamate-1-semialdehyde 2,1-aminomutase: hemL (HZ993_19340).
4. 5-Aminolevulinate <=> Porphobilinogen. 2 5-Aminolevulinate <=> Porphobilinogen + 2 H2O (R00036, EC 4.2.1.24). Catalysed by porphobilinogen synthase: hemB (HZ993_13230).
5. Porphobilinogen <=> Hydroxymethylbilane. 4 Porphobilinogen + H2O <=> Hydroxymethylbilane + 4 Ammonia (R00084, EC 2.5.1.61). Catalysed by hydroxymethylbilane synthase: hemC (HZ993_08370).
6. Hydroxymethylbilane <=> Uroporphyrinogen III. Reaction R03165. No gene is listed for this step.
7. Uroporphyrinogen III <=> Coproporphyrinogen III. Uroporphyrinogen III <=> Coproporphyrinogen III + 4 CO2 (R03197, EC 4.1.1.37). Catalysed by uroporphyrinogen decarboxylase: HZ993_11220.
8. Coproporphyrinogen III <=> Protoporphyrinogen IX. Coproporphyrinogen III + Oxygen <=> Protoporphyrinogen IX + 2 CO2 + 2 H2O (R03220, EC 1.3.3.3). Catalysed by coproporphyrinogen III oxidase: hemF (HZ993_03710). Alternatively: Coproporphyrinogen III + 2 S-Adenosyl-L-methionine <=> Protoporphyrinogen IX + 2 CO2 + 2 L-Methionine + 2 5'-Deoxyadenosine (R06895, EC 1.3.98.3). Catalysed by oxygen-independent coproporphyrinogen III oxidase: hemN (HZ993_04855).
9. Protoporphyrinogen IX => Protoporphyrin. Protoporphyrinogen IX + 3 Acceptor <=> Protoporphyrin + 3 Reduced acceptor (R12605, EC 1.3.99.-). Catalysed by protoporphyrinogen IX oxidase: HZ993_13125.
10. Protoporphyrin <=> Heme. Protoporphyrin + Fe2+ <=> Heme + 2 H+ (R00310, EC 4.98.1.1). Catalysed by protoporphyrin/coproporphyrin ferrochelatase: HZ993_05290.

C5 isoprenoid biosynthesis, non-mevalonate pathway (module M00096, partly present):
1. D-Glyceraldehyde 3-phosphate + Pyruvate <=> 1-Deoxy-D-xylulose 5-phosphate. Pyruvate + D-Glyceraldehyde 3-phosphate <=> 1-Deoxy-D-xylulose 5-phosphate + CO2 (R05636, EC 2.2.1.7). Catalysed by 1-deoxy-D-xylulose-5-phosphate synthase: dxs (HZ993_07785).
2. 1-Deoxy-D-xylulose 5-phosphate <=> 2-C-Methyl-D-erythritol 4-phosphate. 2-C-Methyl-D-erythritol 4-phosphate + NADP+ <=> 1-Deoxy-D-xylulose 5-phosphate + NADPH + H+ (R05688, EC 1.1.1.267). Catalysed by 1-deoxy-D-xylulose-5-phosphate reductoisomerase: HZ993_01110.
3. 2-C-Methyl-D-erythritol 4-phosphate <=> 4-(Cytidine 5'-diphospho)-2-C-methyl-D-erythritol. 2-C-Methyl-D-erythritol 4-phosphate + CTP <=> 4-(Cytidine 5'-diphospho)-2-C-methyl-D-erythritol + Diphosphate (R05633, EC 2.7.7.60). Catalysed by 2-C-methyl-D-erythritol 4-phosphate cytidylyltransferase: HZ993_04030.
4. 4-(Cytidine 5'-diphospho)-2-C-methyl-D-erythritol <=> 2-Phospho-4-(cytidine 5'-diphospho)-2-C-methyl-D-erythritol. 4-(Cytidine 5'-diphospho)-2-C-methyl-D-erythritol + ATP <=> 2-Phospho-4-(cytidine 5'-diphospho)-2-C-methyl-D-erythritol + ADP (R05634, EC 2.7.1.148). Catalysed by 4-diphosphocytidyl-2-C-methyl-D-erythritol kinase: ispE (HZ993_09380).
5. 2-Phospho-4-(cytidine 5'-diphospho)-2-C-methyl-D-erythritol <=> 2-C-Methyl-D-erythritol 2,4-cyclodiphosphate. 2-Phospho-4-(cytidine 5'-diphospho)-2-C-methyl-D-erythritol <=> 2-C-Methyl-D-erythritol 2,4-cyclodiphosphate + CMP (R05637, EC 4.6.1.12). Catalysed by 2-C-methyl-D-erythritol 2,4-cyclodiphosphate synthase: HZ993_04020.
6. 2-C-Methyl-D-erythritol 2,4-cyclodiphosphate <=> 1-Hydroxy-2-methyl-2-butenyl 4-diphosphate. 2-C-Methyl-D-erythritol 2,4-cyclodiphosphate + 2 Reduced ferredoxin <=> 1-Hydroxy-2-methyl-2-butenyl 4-diphosphate + H2O + 2 Oxidized ferredoxin (R08689, EC 1.17.7.1). Catalysed by (E)-4-hydroxy-3-methylbut-2-enyl-diphosphate synthase: ispG (HZ993_01945). Alternatively: 1-Hydroxy-2-methyl-2-butenyl 4-diphosphate + H2O + Oxidized flavodoxin <=> 2-C-Methyl-D-erythritol 2,4-cyclodiphosphate + Reduced flavodoxin (R10859, EC 1.17.7.3). Catalysed by (E)-4-hydroxy-3-methylbut-2-enyl-diphosphate synthase: ispG.
7. 1-Hydroxy-2-methyl-2-butenyl 4-diphosphate <=> Isopentenyl diphosphate. 1-Hydroxy-2-methyl-2-butenyl 4-diphosphate + 2 Reduced ferredoxin + 2 H+ <=> Isopentenyl diphosphate + 2 Oxidized ferredoxin + H2O (R05884, EC 1.17.7.4). Catalysed by 4-hydroxy-3-methylbut-2-en-1-yl diphosphate reductase: ispH (HZ993_21540).
8. Isopentenyl diphosphate <=> Dimethylallyl diphosphate. Reaction R01123. No gene is listed for this step.

Lysine biosynthesis, DAP aminotransferase pathway, aspartate => lysine (module M00527, partly present):
1. L-Aspartate <=> 4-Phospho-L-aspartate. Reaction R00480 (HZ993_05395), as in step 1 of module M00018.
2. 4-Phospho-L-aspartate <=> L-Aspartate 4-semialdehyde. Reaction R02291 (asd), as in step 2 of module M00018.
3. L-Aspartate 4-semialdehyde <=> (2S,4S)-4-Hydroxy-2,3,4,5-tetrahydrodipicolinate. L-Aspartate 4-semialdehyde + Pyruvate <=> (2S,4S)-4-Hydroxy-2,3,4,5-tetrahydrodipicolinate + H2O (R10147, EC 4.3.3.7). Catalysed by 4-hydroxy-tetrahydrodipicolinate synthase: dapA (HZ993_03025), HZ993_07040.
4. (2S,4S)-4-Hydroxy-2,3,4,5-tetrahydrodipicolinate <=> 2,3,4,5-Tetrahydrodipicolinate. 2,3,4,5-Tetrahydrodipicolinate + NAD+ + H2O <=> (2S,4S)-4-Hydroxy-2,3,4,5-tetrahydrodipicolinate + NADH + H+ (R04198, EC 1.17.1.8). Catalysed by 4-hydroxy-tetrahydrodipicolinate reductase: dapB (HZ993_16595). Alternatively: 2,3,4,5-Tetrahydrodipicolinate + NADP+ + H2O <=> (2S,4S)-4-Hydroxy-2,3,4,5-tetrahydrodipicolinate + NADPH + H+ (R04199, EC 1.17.1.8). Catalysed by 4-hydroxy-tetrahydrodipicolinate reductase: dapB.
5. 2,3,4,5-Tetrahydrodipicolinate <=> LL-2,6-Diaminoheptanedioate. Reaction R07613. No gene is listed for this step.
6. LL-2,6-Diaminoheptanedioate <=> meso-2,6-Diaminoheptanedioate (R02735, EC 5.1.1.7). Catalysed by diaminopimelate epimerase: dapF (HZ993_18915).
7. meso-2,6-Diaminoheptanedioate <=> L-Lysine. meso-2,6-Diaminoheptanedioate <=> L-Lysine + CO2 (R00451, EC 4.1.1.20). Catalysed by diaminopimelate decarboxylase: lysA (HZ993_18135).

Ubiquinone biosynthesis, O2-independent, prokaryotes, chorismate (+ polyprenyl-PP) => ubiquinol (module M00989, partly present):
1. Chorismate <=> 4-Hydroxybenzoate. Reaction R01302. No gene is listed for this step.
2. 4-Hydroxybenzoate + all-trans-Polyprenyl diphosphate <=> 4-Hydroxy-3-polyprenylbenzoate. Reaction R05000. No gene is listed for this step.
3. 4-Hydroxy-3-polyprenylbenzoate <=> 2-Polyprenylphenol. 2-Polyprenylphenol + CO2 <=> 4-Hydroxy-3-polyprenylbenzoate (R04985, EC 4.1.1.98). Catalysed by 4-hydroxy-3-polyprenylbenzoate decarboxylase: ubiD (HZ993_15000); flavin prenyltransferase: HZ993_15005.
4. 2-Polyprenylphenol <=> 2-Polyprenyl-6-hydroxyphenol. 2-Polyprenylphenol + Prephenate + Acceptor <=> 2-Polyprenyl-6-hydroxyphenol + Phenylpyruvate + CO2 + Reduced acceptor (R13439, EC 1.97.1.15). Catalysed by 2-(all-trans-polyprenyl)phenol 6-hydroxylase (prephenate) UbiU: HZ993_15025; 2-(all-trans-polyprenyl)phenol 6-hydroxylase (prephenate) UbiV: HZ993_15020.
5. 2-Polyprenyl-6-hydroxyphenol <=> 2-Polyprenyl-6-methoxyphenol. 2-Polyprenyl-6-hydroxyphenol + S-Adenosyl-L-methionine <=> 2-Polyprenyl-6-methoxyphenol + S-Adenosyl-L-homocysteine (R08769, EC 2.1.1.222). Catalysed by 2-polyprenyl-6-hydroxyphenyl methylase / 3-demethylubiquinone-9 3-methyltransferase: ubiG (HZ993_07595).
6. 2-Polyprenyl-6-methoxyphenol <=> 2-Methoxy-6-all-trans-polyprenyl-1,4-benzoquinol. 2-Polyprenyl-6-methoxyphenol + Prephenate + Acceptor <=> 2-Methoxy-6-all-trans-polyprenyl-1,4-benzoquinol + Phenylpyruvate + CO2 + Reduced acceptor (R13440, EC 1.97.1.15). Catalysed by 2-(all-trans-polyprenyl)phenol 6-hydroxylase (prephenate) UbiU: HZ993_15025; 2-(all-trans-polyprenyl)phenol 6-hydroxylase (prephenate) UbiV: HZ993_15020.
7. 2-Methoxy-6-all-trans-polyprenyl-1,4-benzoquinol <=> 5-Methoxy-2-methyl-3-(all-trans-polyprenyl)benzene-1,4-diol. S-Adenosyl-L-methionine + 2-Methoxy-6-all-trans-polyprenyl-1,4-benzoquinol <=> S-Adenosyl-L-homocysteine + 5-Methoxy-2-methyl-3-(all-trans-polyprenyl)benzene-1,4-diol (R09737, EC 2.1.1.201). Catalysed by demethylmenaquinone methyltransferase / 2-methoxy-6-polyprenyl-1,4-benzoquinol methylase: ubiE (HZ993_21245).
8. 5-Methoxy-2-methyl-3-(all-trans-polyprenyl)benzene-1,4-diol <=> 3-Demethylubiquinol. 5-Methoxy-2-methyl-3-(all-trans-polyprenyl)benzene-1,4-diol + Prephenate + Acceptor <=> 3-Demethylubiquinol + Phenylpyruvate + CO2 + Reduced acceptor (R13441, EC 1.97.1.15). Catalysed by 2-(all-trans-polyprenyl)phenol 6-hydroxylase (prephenate) UbiU: HZ993_15025; 2-(all-trans-polyprenyl)phenol 6-hydroxylase (prephenate) UbiV: HZ993_15020.
9. 3-Demethylubiquinol <=> Ubiquinol. S-Adenosyl-L-methionine + 3-Demethylubiquinol <=> S-Adenosyl-L-homocysteine + Ubiquinol (R12657, EC 2.1.1.64). Catalysed by 2-polyprenyl-6-hydroxyphenyl methylase / 3-demethylubiquinone-9 3-methyltransferase: ubiG.

Ornithine-ammonia cycle (module M00978, partly present):
1. Ammonia <=> L-Glutamine. ATP + L-Glutamate + Ammonia <=> ADP + Orthophosphate + L-Glutamine (R00253, EC 6.3.1.2). Catalysed by glutamine synthetase: glnA (HZ993_00545).
2. L-Glutamine <=> Carbamoyl phosphate. 2 ATP + L-Glutamine + HCO3- + H2O <=> 2 ADP + Orthophosphate + L-Glutamate + Carbamoyl phosphate (R00575, EC 6.3.5.5). Catalysed by carbamoyl-phosphate synthase large subunit: carB (HZ993_01205); carbamoyl-phosphate synthase small subunit: carA (HZ993_01195).
3. Carbamoyl phosphate <=> L-Citrulline. Carbamoyl phosphate + L-Ornithine <=> Orthophosphate + L-Citrulline (R01398, EC 2.1.3.3). Catalysed by ornithine carbamoyltransferase: argF (HZ993_06850).
4. L-Citrulline <=> N-(L-Arginino)succinate. ATP + L-Citrulline + L-Aspartate <=> AMP + Diphosphate + N-(L-Arginino)succinate (R01954, EC 6.3.4.5). Catalysed by argininosuccinate synthase: argG (HZ993_22650).
5. N-(L-Arginino)succinate <=> L-Arginine. N-(L-Arginino)succinate <=> Fumarate + L-Arginine (R01086, EC 4.3.2.1). Catalysed by argininosuccinate lyase: argH (HZ993_08390).
6. L-Arginine <=> CO2 + Ammonia. Reaction R13308. No gene is listed for this step.

C10-C20 isoprenoid biosynthesis, bacteria (module M00364, partly present):
1. Dimethylallyl diphosphate + Isopentenyl diphosphate <=> Geranyl diphosphate. Dimethylallyl diphosphate + Isopentenyl diphosphate <=> Diphosphate + Geranyl diphosphate (R01658, EC 2.5.1.1). Catalysed by farnesyl diphosphate synthase: HZ993_07790.
2. Geranyl diphosphate + Isopentenyl diphosphate <=> trans,trans-Farnesyl diphosphate. Geranyl diphosphate + Isopentenyl diphosphate <=> Diphosphate + trans,trans-Farnesyl diphosphate (R02003, EC 2.5.1.10). Catalysed by farnesyl diphosphate synthase: HZ993_07790.
3. trans,trans-Farnesyl diphosphate + Isopentenyl diphosphate <=> Geranylgeranyl diphosphate. Reaction R02061. No gene is listed for this step.

Further reactions:
3-Oxo-OPC8-CoA <=> OPC6-CoA. OPC6-CoA + Acetyl-CoA <=> CoA + 3-Oxo-OPC8-CoA (R07891, EC 2.3.1.16). Catalysed by acetyl-CoA acyltransferase: HZ993_01835, HZ993_18210.
3-Oxo-OPC6-CoA <=> OPC4-CoA. OPC4-CoA + Acetyl-CoA <=> CoA + 3-Oxo-OPC6-CoA (R07895, EC 2.3.1.16). Catalysed by acetyl-CoA acyltransferase: HZ993_01835, HZ993_18210.
3-Oxo-OPC4-CoA <=> (+)-7-Isojasmonic acid CoA. (+)-7-Isojasmonic acid CoA + Acetyl-CoA <=> CoA + 3-Oxo-OPC4-CoA (R07899, EC 2.3.1.16). Catalysed by acetyl-CoA acyltransferase: HZ993_01835, HZ993_18210.
Geranylgeranyl diphosphate <=> Prephytoene diphosphate. 2 Geranylgeranyl diphosphate <=> Diphosphate + Prephytoene diphosphate (R02065, EC 2.5.1.32). Catalysed by 15-cis-phytoene synthase: hpnD (HZ993_05235).
Prephytoene diphosphate <=> 15-cis-Phytoene. Prephytoene diphosphate <=> Diphosphate + 15-cis-Phytoene (R04218, EC 2.5.1.32). Catalysed by 15-cis-phytoene synthase: hpnD.
Acetyl-CoA <=> Acetoacetyl-CoA. 2 Acetyl-CoA <=> CoA + Acetoacetyl-CoA (R00238, EC 2.3.1.16, 2.3.1.9). Catalysed by acetyl-CoA C-acetyltransferase: HZ993_01515, HZ993_03495, HZ993_03925, HZ993_09015, HZ993_10515, HZ993_17680, HZ993_23120; acetyl-CoA acyltransferase: HZ993_01835, HZ993_18210.
trans-Anhydromevalonate 5-phosphate <=> Isopentenyl phosphate. trans-Anhydromevalonate 5-phosphate <=> Isopentenyl phosphate + CO2 (R12895, EC 4.1.1.126). Catalysed by flavin prenyltransferase: HZ993_15005.
1,4-Dihydroxy-2-naphthoyl-CoA <=> 1,4-Dihydroxy-2-naphthoate. 1,4-Dihydroxy-2-naphthoyl-CoA + H2O <=> 1,4-Dihydroxy-2-naphthoate + CoA (R07262, EC 3.1.2.28). Catalysed by 1,4-dihydroxy-2-naphthoyl-CoA hydrolase: HZ993_14505.
2-Phosphoglycolate <=> Glycolate. 2-Phosphoglycolate + H2O <=> Glycolate + Orthophosphate (R01334, EC 3.1.3.18). Catalysed by phosphoglycolate phosphatase: HZ993_08335.
Glycolate + Oxygen <=> Glyoxylate + Hydrogen peroxide (R00475, EC 1.1.3.15). Catalysed by glycolate dehydrogenase FAD-binding subunit: glcE (HZ993_14400); glycolate dehydrogenase iron-sulfur subunit: glcF (HZ993_14405).
Glyoxylate + L-Glutamate <=> 2-Oxoglutarate + Glycine. Glycine + 2-Oxoglutarate <=> Glyoxylate + L-Glutamate (R00372, EC 2.6.1.-). Catalysed by 2-aminoadipate transaminase: HZ993_04150, HZ993_11120.
Glycine <=> L-Serine. 5,10-Methylenetetrahydrofolate + Glycine + H2O <=> Tetrahydrofolate + L-Serine (R00945, EC 2.1.2.1). Catalysed by glycine hydroxymethyltransferase: HZ993_05460.
Hydroxypyruvate <=> D-Glycerate. D-Glycerate + NAD+ <=> Hydroxypyruvate + NADH + H+ (R01388, EC 1.1.1.81). Catalysed by glyoxylate/hydroxypyruvate/2-ketogluconate reductase: HZ993_05630; glyoxylate/hydroxypyruvate reductase: HZ993_10440.
Hydroxypyruvate <=> D-Glycerate. D-Glycerate + NADP+ <=> Hydroxypyruvate + NADPH + H+ (R01392, EC 1.1.1.79, 1.1.1.81). Catalysed by glyoxylate/hydroxypyruvate/2-ketogluconate reductase: HZ993_05630; glyoxylate/hydroxypyruvate reductase: HZ993_10440.
Glycine <=> Ammonia. Glycine + Tetrahydrofolate + NAD+ <=> 5,10-Methylenetetrahydrofolate + Ammonia + CO2 + NADH + H+ (R01221, EC 1.4.1.27). Catalysed by glycine cleavage system P protein (glycine dehydrogenase): gcvP (HZ993_00795); dihydrolipoyl dehydrogenase: lpdA (HZ993_00900), lpdA (HZ993_01875), lpdA (HZ993_12505), HZ993_21780; glycine cleavage system T protein (aminomethyltransferase): gcvT (HZ993_00805); glycine cleavage system H protein: gcvH (HZ993_00800).
Demethylmenaquinol <=> Menaquinol. Demethylmenaquinol + S-Adenosyl-L-methionine <=> Menaquinol + S-Adenosyl-L-homocysteine (R09736, EC 2.1.1.163). Catalysed by demethylmenaquinone methyltransferase / 2-methoxy-6-polyprenyl-1,4-benzoquinol methylase: ubiE.
5-Methoxy-2-methyl-3-(all-trans-polyprenyl)benzene-1,4-diol <=> 3-Demethylubiquinol. 5-Methoxy-2-methyl-3-(all-trans-polyprenyl)benzene-1,4-diol + Reduced acceptor + Oxygen <=> 3-Demethylubiquinol + Acceptor + H2O (R12067, EC 1.14.99.60). Catalysed by 3-demethoxyubiquinol 3-hydroxylase: coq7 (HZ993_09725).
3,4-Dihydroxy-L-phenylalanine <=> 4,5-seco-Dopa. 3,4-Dihydroxy-L-phenylalanine + Oxygen <=> 4,5-seco-Dopa (R08836, EC 1.13.11.-). Catalysed by 4,5-DOPA dioxygenase extradiol: ygiD (HZ993_02985).
D-Fructose 6-phosphate <=> D-Mannose 6-phosphate. D-Mannose 6-phosphate <=> D-Fructose 6-phosphate (R00772, EC 5.3.1.8). Catalysed by mannose-1-phosphate guanylyltransferase / mannose-6-phosphate isomerase: HZ993_21095.
D-Mannose 6-phosphate <=> D-Mannose 1-phosphate (R01818, EC 5.4.2.8). Catalysed by phosphomannomutase: HZ993_22105.
D-Mannose 1-phosphate <=> GDP-mannose. GTP + D-Mannose 1-phosphate <=> Diphosphate + GDP-mannose (R00885, EC 2.7.7.13). Catalysed by mannose-1-phosphate guanylyltransferase / mannose-6-phosphate isomerase: HZ993_21095.
Uroporphyrinogen III <=> Precorrin 2. 2 S-Adenosyl-L-methionine + Uroporphyrinogen III <=> 2 S-Adenosyl-L-homocysteine + Precorrin 2 (R03194, EC 2.1.1.107). Catalysed by uroporphyrin-III C-methyltransferase: cobA (HZ993_24050).
Anthranilate <=> Anthraniloyl-CoA. ATP + Anthranilate + CoA <=> AMP + Diphosphate + Anthraniloyl-CoA (R00982, EC 6.2.1.32). Catalysed by 2-aminobenzoate-CoA ligase: HZ993_20440.
Anthraniloyl-CoA <=> 2-Methylquinolin-4-ol. Anthraniloyl-CoA + 2 Malonyl-CoA <=> 2-Methylquinolin-4-ol + 3 CO2 + 3 CoA (R12049, EC 2.3.1.-). Catalysed by acyl carrier protein: HZ993_05105, HZ993_05110, acpP (HZ993_08280).
Indoleglycerol phosphate <=> Indole. Indoleglycerol phosphate <=> Indole + D-Glyceraldehyde 3-phosphate (R02340, EC 4.2.1.20). Catalysed by tryptophan synthase alpha chain: HZ993_08065; tryptophan synthase beta chain: trpB.
L-Methionine <=> S-Adenosyl-L-methionine. Orthophosphate + Diphosphate + S-Adenosyl-L-methionine <=> ATP + L-Methionine + H2O (R00177, EC 2.5.1.6). Catalysed by S-adenosylmethionine synthetase: HZ993_20715.
L-Tryptophan <=> 7-Chloro-L-tryptophan. L-Tryptophan + FADH2 + Cl- + Oxygen + H+ <=> 7-Chloro-L-tryptophan + FAD + 2 H2O (R09570, EC 1.14.19.9). Catalysed by tryptophan 7-halogenase: HZ993_16770, HZ993_23570.
Prephenate <=> L-Arogenate. Oxaloacetate + L-Arogenate <=> L-Aspartate + Prephenate (R01731, EC 2.6.1.57). Catalysed by aromatic-amino-acid transaminase: HZ993_04710, HZ993_22385.
L-Arogenate <=> L-Phenylalanine. L-Arogenate <=> L-Phenylalanine + H2O + CO2 (R00691, EC 4.2.1.51). Catalysed by chorismate mutase / prephenate dehydratase: pheA.
L-Glutamate + L-Cysteine => gamma-L-Glutamyl-L-cysteine. ATP + L-Glutamate + L-Cysteine <=> ADP + Orthophosphate + gamma-L-Glutamyl-L-cysteine (R00894, EC 6.3.2.2). Catalysed by glutamate---cysteine ligase: gshA (HZ993_16775), HZ993_23270.
L-Histidine => Hercynine. L-Histidine + 3 S-Adenosyl-L-methionine + H+ <=> Hercynine + 3 S-Adenosyl-L-homocysteine (R01169, EC 2.1.1.44). Catalysed by L-histidine Nalpha-methyltransferase: egtD (HZ993_20115).
trans,trans-Farnesyl diphosphate <=> di-trans,poly-cis-Undecaprenyl diphosphate. trans,trans-Farnesyl diphosphate + 8 Isopentenyl diphosphate <=> di-trans,poly-cis-Undecaprenyl diphosphate + 8 Diphosphate (R06447, EC 2.5.1.31). Catalysed by undecaprenyl diphosphate synthase: uppS (HZ993_01100).
trans,trans-Farnesyl diphosphate <=> all-trans-Octaprenyl diphosphate. trans,trans-Farnesyl diphosphate + 5 Isopentenyl diphosphate <=> all-trans-Octaprenyl diphosphate + 5 Diphosphate (R09248, EC 2.5.1.90). Catalysed by octaprenyl-diphosphate synthase: HZ993_21105.
